One subsystem of AGORA2 Clostridium botulinum CDC66177, a genome-scale metabolic model of Clostridium botulinum CDC66177, version 2.01: 48 reactions and 35 genes.

1. R07384
   CMP + 2 proton + Plasmenylethanolamine ⇌ 1-Alkenyl-2-acylglycerol + CDP-ethanolamine(1-)  (cytosol)
   Genes: WP_017352284.1 or B710_RS0102215

2. CDP-glycerol polyglycerophosphate glycerophosphotransferase
   N-Acetyl-beta-D-mannosaminyl-1,4-N-acetyl-D- glucosaminyldiphosphoundecaprenol + 45 CDPglycerol ⇌ 45 CMP + 45 proton + Prenol-45n teichoic acid  (cytosol)

3. D-alanine-polyphosphoribitol ligase
   45 D-alanine + 45 ATP + Prenol-45n teichoic acid → 45 AMP + 45 Water + 45 Diphosphate + Prenol-45n teichoic acid-alanine substituted  (cytosol)
   Genes: B710_RS0112065 and B710_RS0112055 and B710_RS0112050 and (WP_003374498.1 or B710_RS0112045)

4. Teichoic acid D-alanine substituted export
   Peptidoglycan polymer (n-1 subunits) + Prenol-45n teichoic acid-alanine substituted ⇌ glycerol teichoic acid (n=45), linked, D-ala substituted + Undecaprenyl phosphate  (cytosol)

5. UDP-N-acetylglucosamine:undecaprenylphosphate N-acetylglucosamine -1-phosphate transferase, EC 2.7.8.33
   UDP-N-acetyl-alpha-D-glucosamine(2-) + Undecaprenyl phosphate → UMP + Undecaprenyl diphospho N-acetyl-glucosamine  (cytosol)
   Genes: B710_RS0105800

6. Minor teichoic acid synthesis (n=30)
   Water + 30 UDP-N-acetyl-D-galactosamine(2-) + 30 UDPglucose ⇌ minor teichoic acid (acetylgalactosamine glucose phosphate, n=30) + 30 UDP + 30 UMP  (cytosol)

7. teichuronic acid n=45 unlinked GalNAc-GlcA repeated
   45 UDP-N-acetyl-D-galactosamine(2-) + 45 UDP-D-glucuronate ⇌ 45 proton + teichuronic acid (GlcA + GalNac, 45 repeating unit) + 45 UDP + 45 UMP  (cytosol)
   Genes: unknown genes and (B710_RS0113685 or B710_RS0113690) and B710_RS0102280 and unknown genes

8. phospho-N-acetylmuramoyl-pentapeptide-transferase (gamma-glutamate), EC 2.7.8.13
   UDP-N-acetylmuramoyl-L-alanyl-gamma-D-glutamyl-L-lysyl-D-alanyl-D-alanine + Undecaprenyl phosphate → Undecaprenyl-diphospho-N-acetylmuramoyl-L-alanyl-gamma-D-glutamyl-L-lysyl-D-alanyl-D-alanine + UMP  (cytosol)
   Genes: B710_RS0102215 or WP_017352284.1

9. UDP-N-acetylglucosamine-N-acetylmuramyl-(pentapeptide)pyrophosphoryl-undecaprenol N-acetylglucosamine transferase, EC 2.4.1.227
   Undecaprenyl-diphospho-N-acetylmuramoyl-L-alanyl-gamma-D-glutamyl-L-lysyl-D-alanyl-D-alanine + UDP-N-acetyl-alpha-D-glucosamine(2-) → proton + Undecaprenyl-diphospho-N-acetylmuramoyl-(N-acetylglucosamine)-L-alanyl-gamma-D-glutamyl-L-lysyl-D-alanyl-D-alanine + UDP  (cytosol)
   Genes: B710_RS0113865 or WP_017353675.1

10. phospho-N-acetylmuramoyl-pentapeptide-transferase (meso-2,6-diaminopimelate), EC 2.7.8.13
   Undecaprenyl phosphate + UDP-N-acetylmuramoyl-L-alanyl-D-glutamyl-meso-2,6-diaminopimeloyl-D-alanyl-D-alanine → Undecaprenyl-diphospho-N-acetylmuramoyl-L-alanyl-D-glutamyl-meso-2,6-diaminopimeloyl-D-alanyl-D-alanine + UMP  (cytosol)
   Genes: WP_017352284.1 or B710_RS0102215

11. UDP-N-acetylglucosamine-N-acetylmuramyl-(pentapeptide)pyrophosphoryl-undecaprenol N-acetylglucosamine transferase, EC 2.4.1.227
   UDP-N-acetyl-alpha-D-glucosamine(2-) + Undecaprenyl-diphospho-N-acetylmuramoyl-L-alanyl-D-glutamyl-meso-2,6-diaminopimeloyl-D-alanyl-D-alanine → proton + Undecaprenyl-diphospho-N-acetylmuramoyl-(N-acetylglucosamine)-L-ala-D-glu-meso-2,6-diaminopimeloyl-D-ala-D-ala + UDP  (cytosol)
   Genes: WP_017353675.1 or B710_RS0113865

12. Peptidoglycan subunit synthesis
   Peptidoglycan polymer (n-1 subunits) + proton + Undecaprenyl-diphospho-N-acetylmuramoyl-(N-acetylglucosamine)-L-ala-D-glu-meso-2,6-diaminopimeloyl-D-ala-D-ala → Peptidoglycan polymer (n subunits) + Carbon dioxide + Undecaprenyl diphosphate  (cytosol)
   Genes: B710_RS0101445

13. undecaprenyl-diphosphatase, EC 3.6.1.27
   Water + Undecaprenyl diphosphate → proton + hydrogenphosphate + Undecaprenyl phosphate  (cytosol)
   Genes: B710_RS0101825 or WP_017352249.1

14. Teichoic acid glucose substituted export
   Peptidoglycan polymer (n-1 subunits) + Prenol-45n teichoic acid-glucose substituted ⇌ glycerol teichoic acid (n=45), linked, glucose substituted + Undecaprenyl phosphate  (cytosol)

15. Teichoic acid unsubstituted export
   Peptidoglycan polymer (n-1 subunits) + Prenol-45n teichoic acid ⇌ glycerol teichoic acid (n=45), linked, unsubstituted + Undecaprenyl phosphate  (cytosol)

16. Polyglycerol-phosphate alpha-glucosyltransferase
   Prenol-45n teichoic acid + 45 UDPglucose ⇌ 45 proton + Prenol-45n teichoic acid-glucose substituted + 45 UDP  (cytosol)

17. Ethanolamine ammonia-lyase, EC 4.3.1.7
   Ethanolamine → Acetaldehyde + Ammonium  (cytosol)
   Genes: WP_017354162.1 or B710_RS0117840

18. Ethanolamine phosphorylase, EC 4.99.1.-
   Ethanolamine + hydrogenphosphate → (2-Aminoethyl)phosphonate + Hydrogen peroxide  (cytosol)
   Genes: B710_RS0106225

19. glucosamine-1-phosphate N-acetyltransferase, EC 2.3.1.157
   Acetyl-CoA + D-Glucosamine 1-phosphate → N-Acetyl-D-glucosamine 1-phosphate + Coenzyme A + proton  (cytosol)
   Genes: 1221327.3.2232_5_4.peg

20. Hexadecanoyl(palmitoyl)-glycerol-3-phosphate O-acyltransferase
   Glycerol 3-phosphate + fa6coa,Iso-C16:0 CoA Isohexadecanoyl-CoA ⇌ 1-hexadecanoyl-sn-glycerol 3-phosphate + Coenzyme A  (cytosol)
   Genes: unknown gene and B710_RS0107610

21. phosphoglucosamine mutase, EC 5.4.2.10
   D-Glucosamine 1-phosphate ⇌ D-Glucosamine 6-phosphate  (cytosol)
   Genes: 1221327.3.3541_3.peg or 1221327.3.438_3.peg

22. Stearoyl-glycerol-3-phosphate O-acyltransferase
   Glycerol 3-phosphate + Stearoyl-CoA (n-C18:0CoA) → 1-octadecanoyl-sn-glycerol 3-phosphate + Coenzyme A  (cytosol)
   Genes: B710_RS0107610 and unknown gene

23. Tetradecanoyl-CoA(myristoyl)-glycerol-3-phosphate O-acyltransferase
   Glycerol 3-phosphate + Tetradecanoyl-CoA (n-C14:0CoA) ⇌ 1-tetradecanoyl-sn-glycerol 3-phosphate + Coenzyme A  (cytosol)
   Genes: B710_RS0107610 and unknown gene

24. DTDP-4-Dehydrorhamnose 3, 5-Epimerase, EC 5.1.3.13
   dTDP-4-dehydro-6-deoxy-alpha-D-glucose(2-) → dTDP-4-dehydro-6-deoxy-L-mannose(2-)  (cytosol)
   Genes: B710_RS0101235 or B710_RS0110855 or WP_017352176.1 or WP_017353345.1

25. Myristoyl-lipoteichoic acid synthesis n=24 unlinked D-alanine substituted
   24 D-alanine + 24 ATP + Myristoyllipoteichoic acid (n=24), linked, unsubstituted → 24 AMP + 24 Water + Myristoyllipoteichoic acid (n=24), linked, D-alanine substituted + 24 Diphosphate  (cytosol)
   Genes: B710_RS0112065

26. Palmitoyl-lipoteichoic acid synthesis n=24 unlinked D-alanine substituted
   24 D-alanine + 24 ATP + Palmitoyllipoteichoic acid (n=24), linked, unsubstituted → 24 AMP + 24 Water + Palmitoyllipoteichoic acid (n=24), linked, D-alanine substituted + 24 Diphosphate  (cytosol)
   Genes: B710_RS0112065

27. Stearoyl-lipoteichoic acid synthesis n=24 unlinked D-alanine substituted
   24 D-alanine + 24 ATP + Stearoyllipoteichoic acid (n=24), linked, unsubstituted → 24 AMP + 24 Water + 24 Diphosphate + Stearoyllipoteichoic acid (n=24), linked, D-alanine substituted  (cytosol)
   Genes: B710_RS0112065

28. Anteisopentadecanoyl-lipoteichoic acid synthesis n=24 unlinked D-alanine substituted
   Anteisopentadecanoyllipoteichoic acid (n=24), linked, unsubstituted + 24 D-alanine + 24 ATP → Anteisopentadecanoyllipoteichoic acid (n=24), linked, D-alanine substituted + 24 AMP + 24 Water + 24 Diphosphate  (cytosol)
   Genes: B710_RS0112065

29. Anteisoheptadecanoyl-lipoteichoic acid synthesis n=24 unlinked D-alanine substituted
   Anteisoheptadecanoyllipoteichoic acid (n=24), linked, unsubstituted + 24 D-alanine + 24 ATP → Anteisoheptadecanoyllipoteichoic acid (n=24), linked, D-alanine substituted + 24 AMP + 24 Water + 24 Diphosphate  (cytosol)
   Genes: B710_RS0112065

30. Isotetradecanoyl-lipoteichoic acid synthesis n=24 unlinked D-alanine substituted
   24 D-alanine + 24 ATP + Isotetradecanoyllipoteichoic acid (n=24), linked, unsubstituted → 24 AMP + 24 Water + Isotetradecanoyllipoteichoic acid (n=24), linked, D-alanine substituted + 24 Diphosphate  (cytosol)
   Genes: B710_RS0112065

31. Isopentadecanoyl-lipoteichoic acid synthesis n=24 unlinked D-alanine substituted
   24 D-alanine + 24 ATP + Isopentadecanoyllipoteichoic acid (n=24), linked, unsubstituted → 24 AMP + 24 Water + Isopentadecanoyllipoteichoic acid (n=24), linked, D-alanine substituted + 24 Diphosphate  (cytosol)
   Genes: B710_RS0112065

32. Isohexadecanoyl-lipoteichoic acid synthesis n=24 unlinked D-alanine substituted
   24 D-alanine + 24 ATP + Isohexadecanoyllipoteichoic acid (n=24), linked, unsubstituted → 24 AMP + 24 Water + Isohexadecanoyllipoteichoic acid (n=24), linked, D-alanine substituted + 24 Diphosphate  (cytosol)
   Genes: B710_RS0112065

33. Isoheptadecanoyl-lipoteichoic acid synthesis n=24 unlinked D-alanine substituted
   24 D-alanine + 24 ATP + Isoheptadecanoyllipoteichoic acid (n=24), linked, unsubstituted → 24 AMP + 24 Water + Isoheptadecanoyllipoteichoic acid (n=24), linked, D-alanine substituted + 24 Diphosphate  (cytosol)
   Genes: B710_RS0112065

34. myristoyl-lipoteichoic acid synthesis (n=24), linked, N-acetylglucosamine substituted, EC 2.7.8.-
   Myristoyllipoteichoic acid (n=24), linked, unsubstituted + 24 UDP-N-acetyl-alpha-D-glucosamine(2-) ⇌ 24 proton + Myristoyllipoteichoic acid (n=24), linked, N-acetyl-D-glucosamine + 24 UDP  (cytosol)
   Genes: B710_RS0105800

35. palmitoyl-lipoteichoic acid synthesis (n=24), linked, N-acetylglucosamine substituted, EC 2.7.8.-
   Palmitoyllipoteichoic acid (n=24), linked, unsubstituted + 24 UDP-N-acetyl-alpha-D-glucosamine(2-) ⇌ 24 proton + Palmitoyllipoteichoic acid (n=24), linked, N-acetyl-D-glucosamine + 24 UDP  (cytosol)
   Genes: B710_RS0105800

36. stearoyl-lipoteichoic acid synthesis (n=24), linked, N-acetylglucosamine substituted, EC 2.7.8.-
   Stearoyllipoteichoic acid (n=24), linked, unsubstituted + 24 UDP-N-acetyl-alpha-D-glucosamine(2-) ⇌ 24 proton + Stearoyllipoteichoic acid (n=24), linked, N-acetyl-D-glucosamine + 24 UDP  (cytosol)
   Genes: B710_RS0105800

37. anteisopentadecanoyl-lipoteichoic acid synthesis (n=24), linked, N-acetylglucosamine substituted, EC 2.7.8.-
   Anteisopentadecanoyllipoteichoic acid (n=24), linked, unsubstituted + 24 UDP-N-acetyl-alpha-D-glucosamine(2-) ⇌ Anteisopentadecanoyllipoteichoic acid (n=24), linked, N-acetyl-D-glucosamine + 24 proton + 24 UDP  (cytosol)
   Genes: B710_RS0105800

38. anteisoheptadecanoyl-lipoteichoic acid synthesis (n=24), linked, N-acetylglucosamine substituted, EC 2.7.8.-
   Anteisoheptadecanoyllipoteichoic acid (n=24), linked, unsubstituted + 24 UDP-N-acetyl-alpha-D-glucosamine(2-) ⇌ Anteisoheptadecanoyllipoteichoic acid (n=24), linked, N-acetyl-D-glucosamine + 24 proton + 24 UDP  (cytosol)
   Genes: B710_RS0105800

39. isotetradecanoyl-lipoteichoic acid synthesis (n=24), linked, N-acetylglucosamine substituted, EC 2.7.8.-
   Isotetradecanoyllipoteichoic acid (n=24), linked, unsubstituted + 24 UDP-N-acetyl-alpha-D-glucosamine(2-) ⇌ 24 proton + Isotetradecanoyllipoteichoic acid (n=24), linked, N-acetyl-D-glucosamine + 24 UDP  (cytosol)
   Genes: B710_RS0105800

40. isopentadecanoyl-lipoteichoic acid synthesis (n=24), linked, N-acetylglucosamine substituted, EC 2.7.8.-
   Isopentadecanoyllipoteichoic acid (n=24), linked, unsubstituted + 24 UDP-N-acetyl-alpha-D-glucosamine(2-) ⇌ 24 proton + Isopentadecanoyllipoteichoic acid (n=24), linked, N-acetyl-D-glucosamine + 24 UDP  (cytosol)
   Genes: B710_RS0105800

41. isohexadecanoyl-lipoteichoic acid synthesis (n=24), linked, N-acetylglucosamine substituted, EC 2.7.8.-
   Isohexadecanoyllipoteichoic acid (n=24), linked, unsubstituted + 24 UDP-N-acetyl-alpha-D-glucosamine(2-) ⇌ 24 proton + Isohexadecanoyllipoteichoic acid (n=24), linked, N-acetyl-D-glucosamine + 24 UDP  (cytosol)
   Genes: B710_RS0105800

42. isoheptadecanoyl-lipoteichoic acid synthesis (n=24), linked, N-acetylglucosamine substituted, EC 2.7.8.-
   Isoheptadecanoyllipoteichoic acid (n=24), linked, unsubstituted + 24 UDP-N-acetyl-alpha-D-glucosamine(2-) ⇌ 24 proton + Isoheptadecanoyllipoteichoic acid (n=24), linked, N-acetyl-D-glucosamine + 24 UDP  (cytosol)
   Genes: B710_RS0105800

43. UDP-N-acetylenolpyruvoylglucosamine reductase, EC 1.1.1.158
   proton + Nicotinamide adenine dinucleotide phosphate - reduced + UDP-N-acetyl-3-O-(1-carboxyvinyl)-D-glucosamine → Nicotinamide adenine dinucleotide phosphate + UDP-N-acetylmuramate  (cytosol)
   Genes: B710_RS0115585 or WP_017353873.1

44. UDP-N-acetylmuramoyl-L-alanine synthetase, EC 6.3.2.8
   L-alanine + ATP + UDP-N-acetylmuramate → ADP + proton + hydrogenphosphate + UDP-N-acetylmuramoyl-L-alanine  (cytosol)
   Genes: B710_RS0111590

45. UDP-N-acetylmuramoyl-L-alanyl-D-glutamate synthetase, EC 6.3.2.9
   ATP + D-Glutamate + UDP-N-acetylmuramoyl-L-alanine → ADP + proton + hydrogenphosphate + UDP-N-acetylmuramoyl-L-alanyl-D-glutamate  (cytosol)
   Genes: B710_RS0111785 or WP_012423922.1

46. UDP-N-acetylmuramoyl-L-alanyl-D-glutamyl-meso-2,6-diaminopimelate synthetase, EC 6.3.2.13
   meso-2,6-Diaminoheptanedioate + ATP + UDP-N-acetylmuramoyl-L-alanyl-D-glutamate → ADP + proton + hydrogenphosphate + UDP-N-acetylmuramoyl-L-alanyl-D-gamma-glutamyl-meso-2,6-diaminopimelate  (cytosol)
   Genes: B710_RS0102225

47. UDP-N-acetylmuramoyl-L-alanyl-D-glutamyl-meso-2,6-diaminopimeloyl-D-alanyl-D-alanine synthetase, EC 6.3.2.15
   D-Alanyl-D-alanine + ATP + UDP-N-acetylmuramoyl-L-alanyl-D-gamma-glutamyl-meso-2,6-diaminopimelate → ADP + proton + hydrogenphosphate + UDP-N-acetylmuramoyl-L-alanyl-D-glutamyl-meso-2,6-diaminopimeloyl-D-alanyl-D-alanine  (cytosol)

48. Undecaprenyl diphosphate synthase, EC 2.5.1.31
   Farnesyl diphosphate + 8 Isopentenyl diphosphate → 8 Diphosphate + Undecaprenyl diphosphate  (cytosol)
   Genes: B710_RS0106075 or B710_RS0107735

Genes: B710_RS0105800, B710_RS0112065, B710_RS0112055, B710_RS0112050, WP_003374498.1, B710_RS0112045, WP_017352284.1, B710_RS0102215, WP_017354162.1, B710_RS0117840, B710_RS0106225, 1221327.3.2232_5_4.peg, B710_RS0107610, B710_RS0101445, 1221327.3.3541_3.peg, 1221327.3.438_3.peg, B710_RS0101235, B710_RS0110855, WP_017352176.1, WP_017353345.1, B710_RS0113685, B710_RS0113690, B710_RS0102280, B710_RS0102225, B710_RS0113865, WP_017353675.1, B710_RS0111785, WP_012423922.1, B710_RS0111590, B710_RS0115585, WP_017353873.1, B710_RS0101825, WP_017352249.1, B710_RS0106075, B710_RS0107735

Subsystem: Cell wall biosynthesis